model_Tgondii (BioSystemsUM/merlinv4_paper): One carbon pool by folate
Organism: Toxoplasma gondii ME49
5 reactions and 5 genes.

reaction | equation | compartment | EC | gene rule | PMID
Folinic acid <=> 5,10-Methenyltetrahydrofolate + H2O | Folinic acid ⇌ H2O + 5,10-Methenyltetrahydrofolate | inside | 2.1.2.10 | TGME49_237470 or TGME49_283820 | -
5,10-Methylenetetrahydrofolate + NADP+ <=> 5,10-Methenyltetrahydrofolate + NADPH | NADP+ + 5,10-Methylenetetrahydrofolate ⇌ 5,10-Methenyltetrahydrofolate + NADPH | inside | 1.5.1.5 | TGME49_257625 | -
ATP + Folinic acid + H+ <=> ADP + Orthophosphate + 5,10-Methenyltetrahydrofolate | H+ + Folinic acid + ATP ⇌ 5,10-Methenyltetrahydrofolate + ADP + Orthophosphate | inside | 6.3.3.2 | TGME49_208090 | -
[Protein]-S8-aminomethyldihydrolipoyllysine + Tetrahydrofolate <=> Dihydrolipoylprotein + 5,10-Methylenetetrahydrofolate + Ammonia | [Protein]-S8-aminomethyldihydrolipoyllysine + Tetrahydrofolate ⇌ Ammonia + Dihydrolipoylprotein + 5,10-Methylenetetrahydrofolate | inside | 2.1.2.10 | TGME49_237470 or TGME49_283820 | -
5,10-Methylenetetrahydrofolate + Glycine + H2O <=> Tetrahydrofolate + L-Serine | Glycine + H2O + 5,10-Methylenetetrahydrofolate ⇌ L-Serine + Tetrahydrofolate | inside | 2.1.2.1 | TGME49_234190 | -